Organism: Rattus norvegicus
Category: Metabolic

## Summary
A triglyceride (TG, triacylglycerol, TAG, or triacylglyceride) is an ester derived from glycerol and three fatty acids. Triglycerides are the main constituents of body fat in humans and other animals, as well as vegetable fat. They are also present in the blood to enable the bidirectional transference of adipose fat and blood glucose from the liver, and are a major component of human skin oils (Wikipedia). De novo biosynthesis of triglycerides is also known as the phosphatidic acid pathway, and it is mainly associated with the liver and adipose tissue. All membrane-localized enzymes are coloured dark green in the image. First, dihydroxyacetone phosphate (or glycerone phosphate) from glycolysis is used by the cytosolic enzyme glycerol-3-phosphate dehydrogenase [NAD(+)] to synthesize sn-glycerol 3-phosphate. Second, the mitochondrial outer membrane enzyme glycerol-3-phosphate acyltransferase esterifies an acyl-group to the sn-1 position of sn-glycerol 3-phosphate to form 1-acyl-sn-glycerol 3-phosphate (lysophosphatidic acid or LPA). The next three steps are localized to the endoplasmic reticulum membrane. The enzyme 1-acyl-sn-glycerol-3-phosphate acyltransferase converts LPA into phosphatidic acid (1,2-diacyl-sn-glycerol 3-phosphate) by esterifying an acyl-group to the sn-2 position of the glycerol backbone. Next, magnesium-dependent phosphatidate phosphatase catalyzes the conversion of phosphatidic acid into diacylglycerol. Last, the enzyme diacylglycerol O-acyltransferase synthesizes triacylglycerol from diacylglycerol and a fatty acyl-CoA.

## Proteins
Glycerol-3-phosphate dehydrogenase [NAD(+)] (Gpd1l, D3ZAP9); Glycerol-3-phosphate acyltransferase 2, mitochondrial (Gpat2, D3ZI76); 1-acylglycerol-3-phosphate O-acyltransferase 1; Lipin 2; Diacylglycerol O-acyltransferase 1 (Dgat1, Q9ERM3)

## Metabolites
Adrenoyl-CoA; Coenzyme A; DG(18:1(11Z)/18:3(6Z,9Z,12Z)/0:0); Dihydroxyacetone phosphate; Glycerol 3-phosphate; Hydrogen Ion; LPA(18:1(11Z)/0:0); NAD; NADH; PA(18:1(11Z)/18:3(6Z,9Z,12Z)); Phosphate; TG(18:1(11Z)/18:3(6Z,9Z,12Z)/22:4(7Z,10Z,13Z,16Z)); Water; cis-Vaccenoyl-CoA; gamma-Linolenoyl-CoA

## Steps
1. NADH + Dihydroxyacetone phosphate + Hydrogen Ion => NAD + Glycerol 3-phosphate; enzyme: Glycerol-3-phosphate dehydrogenase [NAD(+)], cytoplasmic (Gpd1l)
2. Glycerol 3-phosphate + cis-Vaccenoyl-CoA => Coenzyme A + LPA(18:1(11Z)/0:0); enzyme: Glycerol-3-phosphate acyltransferase 2, mitochondrial (Gpat2)
3. Transport: LPA(18:1(11Z)/0:0) [Mitochondrial Outer Membrane] => LPA(18:1(11Z)/0:0) [Endoplasmic Reticulum Membrane]
4. gamma-Linolenoyl-CoA + LPA(18:1(11Z)/0:0) => Coenzyme A + PA(18:1(11Z)/18:3(6Z,9Z,12Z)); enzyme: 1-acylglycerol-3-phosphate O-acyltransferase 1
5. PA(18:1(11Z)/18:3(6Z,9Z,12Z)) + Water => DG(18:1(11Z)/18:3(6Z,9Z,12Z)/0:0) + Phosphate; enzyme: Lipin 2
6. DG(18:1(11Z)/18:3(6Z,9Z,12Z)/0:0) + Adrenoyl-CoA => Coenzyme A + TG(18:1(11Z)/18:3(6Z,9Z,12Z)/22:4(7Z,10Z,13Z,16Z)); enzyme: Diacylglycerol O-acyltransferase (Dgat1)

## Linked pathways
Glycolysis via Dihydroxyacetone phosphate

Pathway: De Novo Triacylglycerol Biosynthesis TG(18:1(11Z)/18:3(6Z,9Z,12Z)/22:4(7Z,10Z,13Z,16Z)) (SMP0090198, PW091218)